Cell wall biosynthesis in Helicobacter pullorum MIT 98-5489
Subsystem of AGORA 1.03 Helicobacter pullorum MIT 98-5489, a genome-scale metabolic model of Helicobacter pullorum MIT 98-5489. It holds 22 reactions and 17 genes.

- Acetyl-CoA + D-Glucosamine 1-phosphate -> N-Acetyl-D-glucosamine 1-phosphate + CoA + H+ in the cytosol. glucosamine-1-phosphate N-acetyltransferase (EC 2.3.1.157, 2.3.1.4), encoded by 537972.5.peg.17.
- ATP + Ammonium + Undecaprenyl-diphospho-N-acetylmuramoyl-(N-acetylglucosamine)-L-alanyl-D-glutamyl-L-lysyl-D-alanyl-D-alanine -> ADP + H+ + phosphate + Undecaprenyl-diphospho-N-acetylmuramoyl-(N-acetylglucosamine)-L-alanyl-D-glutaminyl-L-lysyl-D-alanyl-D-alanine in the cytosol. glutamine synthetase (uaaAgld) (EC 6.3.1.2), encoded by 537972.5.peg.944.
- Glycerol 3-phosphate + fa6coa,Iso-C16:0 CoA Isohexadecanoyl-CoA <-> 1-hexadecanoyl-sn-glycerol 3-phosphate + CoA in the cytosol. Hexadecanoyl(palmitoyl)-glycerol-3-phosphate O-acyltransferase, encoded by 537972.5.peg.608 and 537972.5.peg.739.
- D-Glucosamine 1-phosphate <-> D-Glucosamine 6-phosphate in the cytosol. phosphoglucosamine mutase (EC 5.4.2.10), encoded by 537972.5.peg.1513 or 537972.5.peg.1826.
- Glycerol 3-phosphate + Stearoyl-CoA (n-C18:0CoA) -> 1-octadecanoyl-sn-glycerol 3-phosphate + CoA in the cytosol. Stearoyl-glycerol-3-phosphate O-acyltransferase, encoded by 537972.5.peg.608 and 537972.5.peg.739.
- Glycerol 3-phosphate + Tetradecanoyl-CoA (n-C14:0CoA) <-> 1-tetradecanoyl-sn-glycerol 3-phosphate + CoA in the cytosol. Tetradecanoyl-CoA(myristoyl)-glycerol-3-phosphate O-acyltransferase, encoded by 537972.5.peg.608 and 537972.5.peg.739.
- dTDP-4-dehydro-6-deoxy-alpha-D-glucose(2-) -> dTDP-4-dehydro-6-deoxy-L-mannose(2-) in the cytosol. DTDP-4-Dehydrorhamnose 3, 5-Epimerase (EC 5.1.3.13), encoded by 537972.5.peg.549.
- H+ + NADPH + UDP-N-acetyl-3-O-(1-carboxyvinyl)-D-glucosamine -> NADP+ + UDP-N-acetylmuramate in the cytosol. UDP-N-acetylenolpyruvoylglucosamine reductase (EC 1.3.1.98), encoded by 537972.5.peg.869.
- L-alanine + ATP + UDP-N-acetylmuramate -> ADP + H+ + phosphate + UDP-N-acetylmuramoyl-L-alanine in the cytosol. UDP-N-acetylmuramoyl-L-alanine synthetase (EC 6.3.2.8), encoded by 537972.5.peg.581.
- ATP + D-Glutamate + UDP-N-acetylmuramoyl-L-alanine -> ADP + H+ + phosphate + UDP-N-acetylmuramoyl-L-alanyl-D-glutamate in the cytosol. UDP-N-acetylmuramoyl-L-alanyl-D-glutamate synthetase (EC 6.3.2.9), encoded by 537972.5.peg.1295.
- meso-2,6-Diaminoheptanedioate + ATP + UDP-N-acetylmuramoyl-L-alanyl-D-glutamate -> ADP + H+ + phosphate + UDP-N-acetylmuramoyl-L-alanyl-D-gamma-glutamyl-meso-2,6-diaminopimelate in the cytosol. UDP-N-acetylmuramoyl-L-alanyl-D-glutamyl-meso-2,6-diaminopimelate synthetase (EC 6.3.2.13), encoded by 537972.5.peg.1908.
- D-Alanyl-D-alanine + ATP + UDP-N-acetylmuramoyl-L-alanyl-D-gamma-glutamyl-meso-2,6-diaminopimelate -> ADP + H+ + phosphate + UDP-N-acetylmuramoyl-L-alanyl-D-glutamyl-meso-2,6-diaminopimeloyl-D-alanyl-D-alanine in the cytosol. UDP-N-acetylmuramoyl-L-alanyl-D-glutamyl-meso-2,6-diaminopimeloyl-D-alanyl-D-alanine synthetase (EC 6.3.2.10), encoded by 537972.5.peg.1585.
- Undecaprenyl phosphate + UDP-N-acetylmuramoyl-L-alanyl-D-glutamyl-meso-2,6-diaminopimeloyl-D-alanyl-D-alanine -> Undecaprenyl-diphospho-N-acetylmuramoyl-L-alanyl-D-glutamyl-meso-2,6-diaminopimeloyl-D-alanyl-D-alanine + UMP in the cytosol. phospho-N-acetylmuramoyl-pentapeptide-transferase (meso-2,6-diaminopimelate) (EC 2.7.8.13), encoded by 537972.5.peg.1296.
- UDP-N-acetyl-alpha-D-glucosamine(2-) + Undecaprenyl-diphospho-N-acetylmuramoyl-L-alanyl-D-glutamyl-meso-2,6-diaminopimeloyl-D-alanyl-D-alanine -> H+ + Undecaprenyl-diphospho-N-acetylmuramoyl-(N-acetylglucosamine)-L-ala-D-glu-meso-2,6-diaminopimeloyl-D-ala-D-ala + UDP in the cytosol. UDP-N-acetylglucosamine-N-acetylmuramyl-(pentapeptide)pyrophosphoryl-undecaprenol N-acetylglucosamine transferase (EC 2.4.1.227), encoded by 537972.5.peg.506.
- ATP + Ammonium + Undecaprenyl-diphospho-N-acetylmuramoyl-(N-acetylglucosamine)-L-ala-D-glu-meso-2,6-diaminopimeloyl-D-ala-D-ala -> ADP + H+ + phosphate + Undecaprenyl-diphospho-N-acetylmuramoyl-(N-acetylglucosamine)-L-alanyl-D-glutaminyl-meso-2,6-diaminopimeloyl-D-alanyl-D-alanine in the cytosol. glutamine synthetase (uaagmda) (EC 6.3.1.2), encoded by 537972.5.peg.944.
- Peptidoglycan polymer (n-1 subunits) + H+ + Undecaprenyl-diphospho-N-acetylmuramoyl-(N-acetylglucosamine)-L-ala-D-glu-meso-2,6-diaminopimeloyl-D-ala-D-ala -> Peptidoglycan polymer (n subunits) + CO2 + Undecaprenyl diphosphate in the cytosol. Peptidoglycan subunit synthesis, encoded by 537972.5.peg.466.
- H2O + Undecaprenyl diphosphate -> H+ + phosphate + Undecaprenyl phosphate in the cytosol. undecaprenyl-diphosphatase, encoded by 537972.5.peg.422.
- UDP-N-acetylmuramoyl-L-alanyl-gamma-D-glutamyl-L-lysyl-D-alanyl-D-alanine + Undecaprenyl phosphate -> Undecaprenyl-diphospho-N-acetylmuramoyl-L-alanyl-gamma-D-glutamyl-L-lysyl-D-alanyl-D-alanine + UMP in the cytosol. phospho-N-acetylmuramoyl-pentapeptide-transferase (gamma-glutamate) (EC 2.7.8.13), encoded by 537972.5.peg.1296.
- Undecaprenyl-diphospho-N-acetylmuramoyl-L-alanyl-gamma-D-glutamyl-L-lysyl-D-alanyl-D-alanine + UDP-N-acetyl-alpha-D-glucosamine(2-) -> H+ + Undecaprenyl-diphospho-N-acetylmuramoyl-(N-acetylglucosamine)-L-alanyl-gamma-D-glutamyl-L-lysyl-D-alanyl-D-alanine + UDP in the cytosol. UDP-N-acetylglucosamine-N-acetylmuramyl-(pentapeptide)pyrophosphoryl-undecaprenol N-acetylglucosamine transferase (EC 2.4.1.227), encoded by 537972.5.peg.506.
- ATP + Ammonium + Undecaprenyl-diphospho-N-acetylmuramoyl-(N-acetylglucosamine)-L-alanyl-gamma-D-glutamyl-L-lysyl-D-alanyl-D-alanine -> ADP + H+ + phosphate + Undecaprenyl-diphospho-N-acetylmuramoyl-(N-acetylglucosamine)-L-alanyl-D-isoglutaminyl-L-lysyl-D-alanyl-D-alanine in the cytosol. glutamine synthetase (uaaGgla) (EC 6.3.1.2, 6.3.5.-), encoded by 537972.5.peg.944.
- Farnesyl diphosphate + 8 Isopentenyl diphosphate -> 8 Diphosphate + Undecaprenyl diphosphate in the cytosol. Undecaprenyl diphosphate synthase (EC 2.5.1, 2.5.1.31, 2.5.1.), no gene assigned.
- 2-Octaprenyl-6-methoxy-1,4-benzoquinone + S-Adenosyl-L-methionine -> 2-Octaprenyl-3-methyl-6-methoxy-1,4-benzoquinone + S-Adenosyl-L-homocysteine + H+ in the cytosol. URFGTT (EC 2.1.1.163, 2.1.1.201), encoded by 537972.5.peg.1612.

Genes: 537972.5.peg.17, 537972.5.peg.944, 537972.5.peg.608, 537972.5.peg.739, 537972.5.peg.1296, 537972.5.peg.466, 537972.5.peg.1513, 537972.5.peg.1826, 537972.5.peg.549, 537972.5.peg.1908, 537972.5.peg.506, 537972.5.peg.1295, 537972.5.peg.581, 537972.5.peg.869, 537972.5.peg.422, 537972.5.peg.1585, 537972.5.peg.1612